Pathway: Nitrogen cycle - Mycobacterium tuberculosis H37Rv
KEGG pathway mtv01310
Organism: Mycobacterium tuberculosis H37Rv (Prokaryotes > Bacteria > Actinomycetota > Mycobacterium)
Genes are placed on KEGG's reference pathway by orthology. The organism may not use every step.
Class: Pathway map

## Dissimilatory nitrate reduction, nitrate => ammonia (module M00530, complete in this genome)
(1) Nitrate => Nitrite. Nitrite + Acceptor + H2O <=> Nitrate + Reduced acceptor (R00798, EC 1.7.99.-). Catalysed by nitrate reductase / nitrite oxidoreductase, alpha subunit: RVBD_1161, RVBD_1736c; nitrate reductase / nitrite oxidoreductase, beta subunit: RVBD_1162; nitrate reductase gamma subunit: RVBD_1164. Alternatively: Nitrate + Hydroquinone <=> Nitrite + Quinone + H2O (R09497, EC 1.7.5.1). Catalysed by nitrate reductase / nitrite oxidoreductase, alpha subunit: RVBD_1161, RVBD_1736c; nitrate reductase / nitrite oxidoreductase, beta subunit: RVBD_1162; nitrate reductase gamma subunit: RVBD_1164.
(2) Nitrite => Ammonia. Ammonia + 3 NAD+ + 2 H2O <=> Nitrite + 3 NADH + 3 H+ (R00787, EC 1.7.1.15). Catalysed by nitrite reductase (NADH) large subunit: RVBD_0252; nitrite reductase (NADH) small subunit: RVBD_0253.

## Modules complete in this genome
Dissimilatory nitrate reduction, nitrate => ammonia (M00530)
